Pyrimidine synthesis in Erysipelatoclostridium nov ERR2221185
Subsystem of AGORA2 Erysipelatoclostridium nov ERR2221185, a genome-scale metabolic model of Erysipelatoclostridium nov ERR2221185, version 2.01. It holds 9 reactions and 21 genes.

reaction | equation | compartment | EC | gene rule | PMID
CBPS: Carbamoyl-Phosphate Synthase (Glutamine-Hydrolysing) | 2 ATP + L-glutamine + H2O + Bicarbonate → 2 ADP + Carbamoyl phosphate + L-glutamate + 2 H+ + phosphate | cytosol | 6.3.5.5 | ERR2221185.contigs.RAST.CDS.2871 and (ERR2221185.contigs.RAST.CDS.2869 or ERR2221185.contigs.RAST.CDS.2872) | -
ASPCT: aspartate carbamoyltransferase | L-aspartate + Carbamoyl phosphate → N-Carbamoyl-L-aspartate + H+ + phosphate | cytosol | 2.1.3.2 | ERR2221185.contigs.RAST.CDS.1407 | -
DHORTS: Dihydroorotase | (S)-dihydroorotate + H2O ⇌ N-Carbamoyl-L-aspartate + H+ | cytosol | 3.5.2.3 | ERR2221185.contigs.RAST.CDS.1408 | -
CTPS2: CTP Synthase (Glutamine) | ATP + L-glutamine + H2O + UTP → ADP + CTP + L-glutamate + 2 H+ + phosphate | cytosol | 6.3.4.2 | ERR2221185.contigs.RAST.CDS.2843 | -
DHORD2: dihydoorotic acid dehydrogenase (quinone8) | (S)-dihydroorotate + Ubiquinone-8 → Orotate + Ubiquinol-8 | cytosol | 1.3.5.2 | ERR2221185.contigs.RAST.CDS.1410 and (ERR2221185.contigs.RAST.CDS.1409 or ERR2221185.contigs.RAST.CDS.2799) | -
OROTPT: Orotidine-5-phosphate pyrophosphate phosphoribosyltransferase | Orotate + 5-Phospho-alpha-D-ribose 1-diphosphate → Orotidine 5-phosphate + Diphosphate | cytosol | 2.4.2.10 | ERR2221185.contigs.RAST.CDS.22 | -
OMPDC: Orotidine-5-Phosphate Decarboxylase | H+ + Orotidine 5-phosphate → CO2 + UMP | cytosol | 4.1.1.23 | ERR2221185.contigs.RAST.CDS.21 | -
DHORD5: dihydroorotic acid (menaquinone-8) | (S)-dihydroorotate + Menaquinone 8 → Menaquinol 8 + Orotate | cytosol | 1.3.5.2 | ERR2221185.contigs.RAST.CDS.1410 and (ERR2221185.contigs.RAST.CDS.2799 or ERR2221185.contigs.RAST.CDS.1409) | -
YUMPS: yUMP synthetase | alpha-D-Ribose 5-phosphate + uracil ⇌ H2O + Pseudouridine 5-phosphate | cytosol | 4.2.1.70 | (ERR2221185.contigs.RAST.CDS.2762 and ERR2221185.contigs.RAST.CDS.1630) or ((ERR2221185.contigs.RAST.CDS.680 or ERR2221185.contigs.RAST.CDS.730 or ERR2221185.contigs.RAST.CDS.1234 or ERR2221185.contigs.RAST.CDS.1277) and ERR2221185.contigs.RAST.CDS.1793 and ERR2221185.contigs.RAST.CDS.1672 and unknown genes and (ERR2221185.contigs.RAST.CDS.1966 or ERR2221185.contigs.RAST.CDS.226)) | -

Genes: ERR2221185.contigs.RAST.CDS.1407, ERR2221185.contigs.RAST.CDS.2871, ERR2221185.contigs.RAST.CDS.2869, ERR2221185.contigs.RAST.CDS.2872, ERR2221185.contigs.RAST.CDS.2843, ERR2221185.contigs.RAST.CDS.1410, ERR2221185.contigs.RAST.CDS.1409, ERR2221185.contigs.RAST.CDS.2799, ERR2221185.contigs.RAST.CDS.1408, ERR2221185.contigs.RAST.CDS.21, ERR2221185.contigs.RAST.CDS.22, ERR2221185.contigs.RAST.CDS.2762, ERR2221185.contigs.RAST.CDS.1630, ERR2221185.contigs.RAST.CDS.680, ERR2221185.contigs.RAST.CDS.730, ERR2221185.contigs.RAST.CDS.1234, ERR2221185.contigs.RAST.CDS.1277, ERR2221185.contigs.RAST.CDS.1793, ERR2221185.contigs.RAST.CDS.1672, ERR2221185.contigs.RAST.CDS.1966, ERR2221185.contigs.RAST.CDS.226